A KEGG organism pathway
Organism: Klebsiella pneumoniae subsp. pneumoniae KPNIH10 (Prokaryotes > Bacteria > Enterobacteria > Klebsiella)
Genes are placed on KEGG's reference pathway by orthology. The organism may not use every step.

Reaction sequence 1:
1) 5-Phospho-alpha-D-ribose 1-diphosphate + L-Glutamine => 5-Phosphoribosylamine. 5-Phosphoribosylamine + Diphosphate + L-Glutamate <=> L-Glutamine + 5-Phospho-alpha-D-ribose 1-diphosphate + H2O (R01072, EC 2.4.2.14). Catalysed by amidophosphoribosyltransferase: KPNIH10_18395.
2) 5-Phosphoribosylamine => 5'-Phosphoribosylglycinamide. ATP + 5-Phosphoribosylamine + Glycine <=> ADP + Orthophosphate + 5'-Phosphoribosylglycinamide (R04144, EC 6.3.4.13). Catalysed by phosphoribosylamine---glycine ligase: KPNIH10_01215.
3) 5'-Phosphoribosylglycinamide => 5'-Phosphoribosyl-N-formylglycinamide. 10-Formyltetrahydrofolate + 5'-Phosphoribosylglycinamide <=> Tetrahydrofolate + 5'-Phosphoribosyl-N-formylglycinamide (R04325, EC 2.1.2.2). Catalysed by phosphoribosylglycinamide formyltransferase 1: purN (KPNIH10_19015). Alternatively: Formate + ATP + 5'-Phosphoribosylglycinamide <=> ADP + Orthophosphate + 5'-Phosphoribosyl-N-formylglycinamide (R06974, EC 6.3.1.21). Catalysed by phosphoribosylglycinamide formyltransferase 2: KPNIH10_16590.
4) 5'-Phosphoribosyl-N-formylglycinamide => 2-(Formamido)-N1-(5'-phosphoribosyl)acetamidine. ATP + 5'-Phosphoribosyl-N-formylglycinamide + L-Glutamine + H2O <=> ADP + Orthophosphate + 2-(Formamido)-N1-(5'-phosphoribosyl)acetamidine + L-Glutamate (R04463, EC 6.3.5.3). Catalysed by phosphoribosylformylglycinamidine synthase: KPNIH10_19570.
5) 2-(Formamido)-N1-(5'-phosphoribosyl)acetamidine => Aminoimidazole ribotide. ATP + 2-(Formamido)-N1-(5'-phosphoribosyl)acetamidine <=> ADP + Orthophosphate + Aminoimidazole ribotide (R04208, EC 6.3.3.1). Catalysed by phosphoribosylformylglycinamidine cyclo-ligase: KPNIH10_19010.
6) Aminoimidazole ribotide => 5-Carboxyamino-1-(5-phospho-D-ribosyl)imidazole. ATP + Aminoimidazole ribotide + HCO3- <=> ADP + Orthophosphate + 5-Carboxyamino-1-(5-phospho-D-ribosyl)imidazole (R07404, EC 6.3.4.18). Catalysed by 5-(carboxyamino)imidazole ribonucleotide synthase: KPNIH10_06115.
7) 5-Carboxyamino-1-(5-phospho-D-ribosyl)imidazole <=> 1-(5-Phospho-D-ribosyl)-5-amino-4-imidazolecarboxylate (R07405, EC 5.4.99.18). Catalysed by 5-(carboxyamino)imidazole ribonucleotide mutase: purE (KPNIH10_06120).
8) 1-(5-Phospho-D-ribosyl)-5-amino-4-imidazolecarboxylate <=> 1-(5'-Phosphoribosyl)-5-amino-4-(N-succinocarboxamide)-imidazole. ATP + 1-(5-Phospho-D-ribosyl)-5-amino-4-imidazolecarboxylate + L-Aspartate <=> ADP + Orthophosphate + 1-(5'-Phosphoribosyl)-5-amino-4-(N-succinocarboxamide)-imidazole (R04591, EC 6.3.2.6). Catalysed by phosphoribosylaminoimidazole-succinocarboxamide synthase: KPNIH10_18940.
9) 1-(5'-Phosphoribosyl)-5-amino-4-(N-succinocarboxamide)-imidazole <=> 1-(5'-Phosphoribosyl)-5-amino-4-imidazolecarboxamide. 1-(5'-Phosphoribosyl)-5-amino-4-(N-succinocarboxamide)-imidazole <=> Fumarate + 1-(5'-Phosphoribosyl)-5-amino-4-imidazolecarboxamide (R04559, EC 4.3.2.2). Catalysed by adenylosuccinate lyase: KPNIH10_10040.
10) 1-(5'-Phosphoribosyl)-5-amino-4-imidazolecarboxamide => 1-(5'-Phosphoribosyl)-5-formamido-4-imidazolecarboxamide. 10-Formyltetrahydrofolate + 1-(5'-Phosphoribosyl)-5-amino-4-imidazolecarboxamide <=> Tetrahydrofolate + 1-(5'-Phosphoribosyl)-5-formamido-4-imidazolecarboxamide (R04560, EC 2.1.2.3). Catalysed by phosphoribosylaminoimidazolecarboxamide formyltransferase / IMP cyclohydrolase: purH (KPNIH10_01220).
11) 1-(5'-Phosphoribosyl)-5-formamido-4-imidazolecarboxamide <=> IMP. IMP + H2O <=> 1-(5'-Phosphoribosyl)-5-formamido-4-imidazolecarboxamide (R01127, EC 3.5.4.10). Catalysed by phosphoribosylaminoimidazolecarboxamide formyltransferase / IMP cyclohydrolase: purH.

Reaction sequence 2:
1) IMP => Xanthosine 5'-phosphate. IMP + NAD+ + H2O <=> Xanthosine 5'-phosphate + NADH + H+ (R01130, EC 1.1.1.205). Catalysed by IMP dehydrogenase: KPNIH10_19350.
2) Xanthosine 5'-phosphate => GMP. ATP + Xanthosine 5'-phosphate + Ammonia <=> AMP + Diphosphate + GMP (R01230, EC 6.3.5.2). Catalysed by GMP synthase (glutamine-hydrolysing): KPNIH10_13580, KPNIH10_13770, guaA (KPNIH10_19345). Alternatively: ATP + Xanthosine 5'-phosphate + L-Glutamine + H2O <=> AMP + Diphosphate + GMP + L-Glutamate (R01231, EC 6.3.5.2). Catalysed by GMP synthase (glutamine-hydrolysing): KPNIH10_13580, KPNIH10_13770, guaA.
3) GMP <=> GDP. ATP + GMP <=> ADP + GDP (R00332, EC 2.7.4.8). Catalysed by guanylate kinase: gmk (KPNIH10_25665).
4) GDP <=> GTP. ATP + GDP <=> ADP + GTP (R00330, EC 2.7.4.6). Catalysed by nucleoside-diphosphate kinase: KPNIH10_19405.

Reaction sequence 3:
1) IMP => N6-(1,2-Dicarboxyethyl)-AMP. GTP + IMP + L-Aspartate <=> GDP + Orthophosphate + N6-(1,2-Dicarboxyethyl)-AMP (R01135, EC 6.3.4.4). Catalysed by adenylosuccinate synthase: KPNIH10_02185.
2) N6-(1,2-Dicarboxyethyl)-AMP => AMP. N6-(1,2-Dicarboxyethyl)-AMP <=> Fumarate + AMP (R01083, EC 4.3.2.2). Catalysed by adenylosuccinate lyase: KPNIH10_10040.
3) AMP <=> ADP. ATP + AMP <=> 2 ADP (R00127, EC 2.7.4.3). Catalysed by adenylate kinase: adk (KPNIH10_06005).
4) ADP <=> ATP. ATP + NDP <=> ADP + Nucleoside triphosphate (R00331, EC 2.7.4.6). Catalysed by nucleoside-diphosphate kinase: KPNIH10_19405.

Reaction sequence 4:
1) ADP => dADP. dADP + Thioredoxin disulfide + H2O <=> Thioredoxin + ADP (R02017, EC 1.17.4.1). Catalysed by ribonucleoside-diphosphate reductase alpha chain: KPNIH10_18100, KPNIH10_20325; ribonucleoside-diphosphate reductase beta chain: KPNIH10_18105, KPNIH10_20330.
2) dADP <=> dATP. ATP + dADP <=> ADP + dATP (R01137, EC 2.7.4.6). Catalysed by nucleoside-diphosphate kinase: KPNIH10_19405.
3) New starting compound: GDP => dGDP. dGDP + Thioredoxin disulfide + H2O <=> GDP + Thioredoxin (R02019, EC 1.17.4.1). Catalysed by ribonucleoside-diphosphate reductase alpha chain: KPNIH10_18100, KPNIH10_20325; ribonucleoside-diphosphate reductase beta chain: KPNIH10_18105, KPNIH10_20330.
4) dGDP <=> dGTP. ATP + dGDP <=> ADP + dGTP (R01857, EC 2.7.4.6). Catalysed by nucleoside-diphosphate kinase: KPNIH10_19405.
5) New starting compound: CDP => dCDP. dCDP + Thioredoxin disulfide + H2O <=> Thioredoxin + CDP (R02024, EC 1.17.4.1). Catalysed by ribonucleoside-diphosphate reductase alpha chain: KPNIH10_18100, KPNIH10_20325; ribonucleoside-diphosphate reductase beta chain: KPNIH10_18105, KPNIH10_20330.
6) dCDP => dCTP. ATP + dCDP <=> ADP + dCTP (R02326, EC 2.7.4.6). Catalysed by nucleoside-diphosphate kinase: KPNIH10_19405.
7) New starting compound: UDP => dUDP. dUDP + Thioredoxin disulfide + H2O <=> Thioredoxin + UDP (R02018, EC 1.17.4.1). Catalysed by ribonucleoside-diphosphate reductase alpha chain: KPNIH10_18100, KPNIH10_20325; ribonucleoside-diphosphate reductase beta chain: KPNIH10_18105, KPNIH10_20330.
8) dUDP => dUTP. ATP + dUDP <=> ADP + dUTP (R02331, EC 2.7.4.6). Catalysed by nucleoside-diphosphate kinase: KPNIH10_19405.

Reaction sequence 5 (genes listed for only part of it):
1) Xanthine => Urate. Reaction R02103 or R02107. No gene is listed for this step.
2) Urate => 5-Hydroxyisourate. Urate + NADH + H+ + Oxygen <=> 5-Hydroxyisourate + NAD+ + H2O (R09514, EC 1.14.13.113). Catalysed by FAD-dependent urate hydroxylase: KPNIH10_12940.
3) 5-Hydroxyisourate => 5-Hydroxy-2-oxo-4-ureido-2,5-dihydro-1H-imidazole-5-carboxylate. 5-Hydroxyisourate + H2O <=> 5-Hydroxy-2-oxo-4-ureido-2,5-dihydro-1H-imidazole-5-carboxylate (R06601, EC 3.5.2.17). Catalysed by 5-hydroxyisourate hydrolase: KPNIH10_06510, KPNIH10_12955.
4) 5-Hydroxy-2-oxo-4-ureido-2,5-dihydro-1H-imidazole-5-carboxylate => (S)-Allantoin. 5-Hydroxy-2-oxo-4-ureido-2,5-dihydro-1H-imidazole-5-carboxylate <=> (S)-Allantoin + CO2 (R06604, EC 4.1.1.97). Catalysed by 2-oxo-4-hydroxy-4-carboxy-5-ureidoimidazoline decarboxylase: KPNIH10_12950.
5) (S)-Allantoin <=> Allantoate. (S)-Allantoin + H2O <=> Allantoate (R02425, EC 3.5.2.5). Catalysed by allantoinase: KPNIH10_13625.
6) Allantoate <=> Urea. Reaction R02422. No gene is listed for this step.

Reaction sequence 6 (genes listed for only part of it):
1) AMP => IMP. Reaction R00181. No gene is listed for this step.
2) IMP => Inosine. IMP + H2O <=> Inosine + Orthophosphate (R01126, EC 3.1.3.5, 3.1.3.-). Catalysed by 5'-nucleotidase: KPNIH10_07660; 5'/3'-nucleotidase: surE (KPNIH10_20825); 5'-nucleotidase / UDP-sugar diphosphatase: ushA (KPNIH10_06035); GMP/IMP 5'-nucleotidase: KPNIH10_24500.
3) From the substrate of step 1: AMP => Adenosine. AMP + H2O <=> Adenosine + Orthophosphate (R00183, EC 3.1.3.5). Catalysed by 5'-nucleotidase: KPNIH10_07660; 5'/3'-nucleotidase: surE; 5'-nucleotidase / UDP-sugar diphosphatase: ushA.
4) Adenosine => Inosine. Adenosine + H2O <=> Inosine + Ammonia (R01560, EC 3.5.4.4). Catalysed by adenosine deaminase: KPNIH10_14510; purine-nucleoside/S-methyl-5'-thioadenosine phosphorylase / adenosine deaminase: KPNIH10_15290, KPNIH10_19745.
5) Inosine <=> Hypoxanthine. Inosine + Orthophosphate <=> Hypoxanthine + alpha-D-Ribose 1-phosphate (R01863, EC 2.4.2.1). Catalysed by purine-nucleoside phosphorylase: deoD (KPNIH10_03535); purine-nucleoside/S-methyl-5'-thioadenosine phosphorylase / adenosine deaminase: KPNIH10_15290, KPNIH10_19745; purine/pyrimidine-nucleoside phosphorylase: KPNIH10_05380.
6) Hypoxanthine => Xanthine. Reaction R01768 or R01769. No gene is listed for this step.
7) Xanthine => Urate. Reaction R02103 or R02107. No gene is listed for this step.

Reaction sequence 7 (genes listed for only part of it):
1) GMP => Guanosine. GMP + H2O <=> Guanosine + Orthophosphate (R01227, EC 3.1.3.5, 3.1.3.-). Catalysed by 5'-nucleotidase: KPNIH10_07660; 5'/3'-nucleotidase: surE; 5'-nucleotidase / UDP-sugar diphosphatase: ushA; GMP/IMP 5'-nucleotidase: KPNIH10_24500.
2) Guanosine <=> Guanine. Guanosine + Orthophosphate <=> Guanine + alpha-D-Ribose 1-phosphate (R02147, EC 2.4.2.1). Catalysed by purine-nucleoside phosphorylase: deoD; purine-nucleoside/S-methyl-5'-thioadenosine phosphorylase / adenosine deaminase: KPNIH10_15290, KPNIH10_19745; purine/pyrimidine-nucleoside phosphorylase: KPNIH10_05380.
3) Guanine => Xanthine. Guanine + H2O <=> Xanthine + Ammonia (R01676, EC 3.5.4.3). Catalysed by guanine deaminase: KPNIH10_13645, KPNIH10_18550.
4) Xanthine => Urate. Reaction R02103 or R02107. No gene is listed for this step.

Further reactions:
D-Ribose 5-phosphate => 5-Phospho-alpha-D-ribose 1-diphosphate. ATP + D-Ribose 5-phosphate <=> AMP + 5-Phospho-alpha-D-ribose 1-diphosphate (R01049, EC 2.7.6.1). Catalysed by ribose-phosphate pyrophosphokinase: KPNIH10_15925.
1-(5'-Phosphoribosyl)-5-amino-4-imidazolecarboxamide <=> 5-Amino-4-imidazolecarboxyamide. 1-(5'-Phosphoribosyl)-5-amino-4-imidazolecarboxamide + Diphosphate <=> 5-Amino-4-imidazolecarboxyamide + 5-Phospho-alpha-D-ribose 1-diphosphate (R04378, EC 2.4.2.7). Catalysed by adenine phosphoribosyltransferase: KPNIH10_05980.
AMP => Adenine. AMP + H2O <=> Adenine + D-Ribose 5-phosphate (R00182, EC 3.2.2.4). Catalysed by AMP nucleosidase: KPNIH10_17010; pyrimidine/purine-5'-nucleotide nucleosidase: KPNIH10_20985.
Adenine => Hypoxanthine. Adenine + H2O <=> Hypoxanthine + Ammonia (R01244, EC 3.5.4.2). Catalysed by adenine deaminase: KPNIH10_17655.
Hypoxanthine => IMP. IMP + Diphosphate <=> Hypoxanthine + 5-Phospho-alpha-D-ribose 1-diphosphate (R01132, EC 2.4.2.8). Catalysed by hypoxanthine phosphoribosyltransferase: KPNIH10_04305.
Adenine <=> Deoxyadenosine. Deoxyadenosine + Orthophosphate <=> Adenine + 2-Deoxy-D-ribose 1-phosphate (R02557, EC 2.4.2.1). Catalysed by purine-nucleoside phosphorylase: deoD.
dAMP <=> dADP. ATP + dAMP <=> ADP + dADP (R01547, EC 2.7.4.3). Catalysed by adenylate kinase: adk.
dAMP <=> Deoxyadenosine. dAMP + H2O <=> Deoxyadenosine + Orthophosphate (R02088, EC 3.1.3.5, 3.1.3.89). Catalysed by 5'-nucleotidase: KPNIH10_07660; 5'/3'-nucleotidase: surE; 5'-deoxynucleotidase: KPNIH10_18295; 5'-nucleotidase / UDP-sugar diphosphatase: ushA.
Deoxyadenosine => Deoxyinosine. Deoxyadenosine + H2O <=> Deoxyinosine + Ammonia (R02556, EC 3.5.4.4). Catalysed by adenosine deaminase: KPNIH10_14510.
Deoxyinosine <=> Hypoxanthine. Deoxyinosine + Orthophosphate <=> Hypoxanthine + 2-Deoxy-D-ribose 1-phosphate (R02748, EC 2.4.2.1). Catalysed by purine-nucleoside phosphorylase: deoD.
AMP <=> Adenine. AMP + Diphosphate <=> Adenine + 5-Phospho-alpha-D-ribose 1-diphosphate (R00190, EC 2.4.2.7). Catalysed by adenine phosphoribosyltransferase: KPNIH10_05980.
Inosine <=> IMP. ATP + Inosine <=> ADP + IMP (R01131, EC 2.7.1.73). Catalysed by inosine kinase: KPNIH10_06015.
Adenosine <=> Adenine. Adenosine + Orthophosphate <=> Adenine + alpha-D-Ribose 1-phosphate (R01561, EC 2.4.2.1). Catalysed by purine-nucleoside phosphorylase: deoD; purine-nucleoside/S-methyl-5'-thioadenosine phosphorylase / adenosine deaminase: KPNIH10_15290, KPNIH10_19745; purine/pyrimidine-nucleoside phosphorylase: KPNIH10_05380.
Xanthine => Xanthosine 5'-phosphate. Xanthosine 5'-phosphate + Diphosphate <=> Xanthine + 5-Phospho-alpha-D-ribose 1-diphosphate (R02142, EC 2.4.2.22, 2.4.2.8). Catalysed by hypoxanthine phosphoribosyltransferase: KPNIH10_04305; xanthine phosphoribosyltransferase: KPNIH10_04905.
Xanthosine 5'-phosphate => Xanthosine. Xanthosine 5'-phosphate + H2O <=> Xanthosine + Orthophosphate (R02719, EC 3.1.3.5). Catalysed by 5'-nucleotidase: KPNIH10_07660; 5'/3'-nucleotidase: surE; 5'-nucleotidase / UDP-sugar diphosphatase: ushA.
Xanthosine <=> Xanthine. Xanthosine + Orthophosphate <=> Xanthine + alpha-D-Ribose 1-phosphate (R02297, EC 2.4.2.1). Catalysed by purine-nucleoside phosphorylase: deoD; purine/pyrimidine-nucleoside phosphorylase: KPNIH10_05380.
(S)-Allantoin <=> (R)(-)-Allantoin (R03925, EC 5.1.99.3). Catalysed by allantoin racemase: KPNIH10_13630.
Allantoate => (S)-Ureidoglycine. Allantoate + H2O <=> (S)-Ureidoglycine + Ammonia + CO2 (R02423, EC 3.5.3.9). Catalysed by allantoate deiminase: KPNIH10_13460.
Urea => HCO3- + Ammonia. Urea + 2 H2O <=> HCO3- + 2 Ammonia (R13420, EC 3.5.1.5). Catalysed by urease subunit alpha: ureC (KPNIH10_22895); urease subunit beta: ureB (KPNIH10_22890); urease subunit gamma: ureA (KPNIH10_22885).
Oxalureate => Oxamate + Carbamoyl phosphate. Carbamoyl phosphate + Oxamate <=> Orthophosphate + Oxalureate (R02937, EC 2.1.3.5). Catalysed by oxamate carbamoyltransferase: KPNIH10_13510.
Oxamate => Oxalate + Ammonia. Oxamate + H2O <=> Oxalate + Ammonia (R11617, EC 3.5.1.126). Catalysed by oxamate amidohydrolase: KPNIH10_13500.
(S)-Ureidoglycine => Glycine + Oxalureate. (S)-Ureidoglycine + Glyoxylate <=> Glycine + Oxalureate (R10908, EC 2.6.1.112). Catalysed by (S)-ureidoglycine---glyoxylate transaminase: KPNIH10_13465.
P1,P4-Bis(5'-adenosyl)tetraphosphate => ADP. P1,P4-Bis(5'-adenosyl)tetraphosphate + H2O <=> 2 ADP (R00125, EC 3.6.1.41). Catalysed by bis(5'-nucleosyl)-tetraphosphatase (symmetrical): apaH (KPNIH10_03850).
ATP => AMP. ATP + H2O <=> AMP + Diphosphate (R00087, EC 3.6.1.9). Catalysed by nucleoside triphosphate diphosphatase: mazG (KPNIH10_20920).
ATP => 3',5'-Cyclic AMP. ATP <=> 3',5'-Cyclic AMP + Diphosphate (R00089, EC 4.6.1.1). Catalysed by adenylate cyclase, class 1: cyaA (KPNIH10_00810).
3',5'-Cyclic AMP => AMP. 3',5'-Cyclic AMP + H2O <=> AMP (R00191, EC 3.1.4.53). Catalysed by 3',5'-cyclic-AMP phosphodiesterase: KPNIH10_02740, KPNIH10_22780.
ATP => dATP. ATP + Formate <=> dATP + CO2 + H2O (R11634, EC 1.1.98.6). Catalysed by ribonucleoside-triphosphate reductase (formate): KPNIH10_02525.
GMP => IMP. IMP + Ammonia + NADP+ <=> GMP + NADPH + H+ (R01134, EC 1.7.1.7). Catalysed by GMP reductase: KPNIH10_04160.
GMP <=> Guanosine. ATP + Guanosine <=> ADP + GMP (R01228, EC 2.7.1.73). Catalysed by inosine kinase: KPNIH10_06015.
Guanine => GMP. GMP + Diphosphate <=> Guanine + 5-Phospho-alpha-D-ribose 1-diphosphate (R01229, EC 2.4.2.22, 2.4.2.8). Catalysed by hypoxanthine phosphoribosyltransferase: KPNIH10_04305; xanthine phosphoribosyltransferase: KPNIH10_04905.
dGTP => dGMP. dGTP + H2O <=> dGMP + Diphosphate (R01855, EC 3.6.1.-). Catalysed by XTP/dITP diphosphohydrolase: KPNIH10_22200.
dGMP <=> Deoxyguanosine. dGMP + H2O <=> Deoxyguanosine + Orthophosphate (R01968, EC 3.1.3.5, 3.1.3.89). Catalysed by 5'-nucleotidase: KPNIH10_07660; 5'/3'-nucleotidase: surE; 5'-deoxynucleotidase: KPNIH10_18295; 5'-nucleotidase / UDP-sugar diphosphatase: ushA.
dGMP <=> dGDP. ATP + dGMP <=> ADP + dGDP (R02090, EC 2.7.4.8). Catalysed by guanylate kinase: gmk.
N6-Succino-2-amino-2'-deoxyadenylate => dZMP. N6-Succino-2-amino-2'-deoxyadenylate <=> dZMP + Fumarate (R12851, EC 4.3.2.2). Catalysed by adenylosuccinate lyase: KPNIH10_10040.
dZMP => dZDP. dZMP + ATP <=> dZDP + ADP (R12852, EC 2.7.4.8). Catalysed by guanylate kinase: gmk.
dZDP => dZTP. dZDP + ATP <=> dZTP + ADP (R12853, EC 2.7.4.6). Catalysed by nucleoside-diphosphate kinase: KPNIH10_19405.
Deoxyguanosine <=> Guanine. Deoxyguanosine + Orthophosphate <=> Guanine + 2-Deoxy-D-ribose 1-phosphate (R01969, EC 2.4.2.1). Catalysed by purine-nucleoside phosphorylase: deoD.
dGTP => Deoxyguanosine. dGTP + H2O <=> Deoxyguanosine + Triphosphate (R01856, EC 3.1.5.1). Catalysed by dGTPase: dgt (KPNIH10_04525).
GTP => GMP. GTP + H2O <=> GMP + Diphosphate (R00426, EC 3.6.1.9). Catalysed by nucleoside triphosphate diphosphatase: mazG.
GTP => Guanosine 3'-diphosphate 5'-triphosphate. ATP + GTP <=> AMP + Guanosine 3'-diphosphate 5'-triphosphate (R00429, EC 2.7.6.5). Catalysed by GTP pyrophosphokinase: relA (KPNIH10_20925); GTP diphosphokinase / guanosine-3',5'-bis(diphosphate) 3'-diphosphatase: KPNIH10_25675.
Guanosine 3'-diphosphate 5'-triphosphate <=> Guanosine 3',5'-bis(diphosphate). Guanosine 3'-diphosphate 5'-triphosphate + H2O <=> Guanosine 3',5'-bis(diphosphate) + Orthophosphate (R03409, EC 3.6.1.11, 3.6.1.40). Catalysed by exopolyphosphatase / guanosine-5'-triphosphate,3'-diphosphate pyrophosphatase: KPNIH10_00680, KPNIH10_19025.
Guanosine 3',5'-bis(diphosphate) <=> GDP. Guanosine 3',5'-bis(diphosphate) + H2O <=> GDP + Diphosphate (R00336, EC 3.1.7.2). Catalysed by GTP diphosphokinase / guanosine-3',5'-bis(diphosphate) 3'-diphosphatase: KPNIH10_25675.
GTP => 3',5'-Cyclic GMP. GTP <=> 3',5'-Cyclic GMP + Diphosphate (R00434, EC 4.6.1.1). Catalysed by adenylate cyclase, class 1: cyaA.
GTP => dGTP. GTP + Formate <=> dGTP + CO2 + H2O (R11633, EC 1.1.98.6). Catalysed by ribonucleoside-triphosphate reductase (formate): KPNIH10_02525.
ITP => IDP. ITP + H2O <=> IDP + Orthophosphate (R00719, EC 3.6.1.73). Catalysed by inosine/xanthosine triphosphatase: yjjX (KPNIH10_03580).
IDP <=> ITP. ATP + IDP <=> ADP + ITP (R00722, EC 2.7.4.6). Catalysed by nucleoside-diphosphate kinase: KPNIH10_19405.
ITP => IMP. ITP + H2O <=> IMP + Diphosphate (R00720, EC 3.6.1.66). Catalysed by XTP/dITP diphosphohydrolase: KPNIH10_22200; nucleoside triphosphate diphosphatase: mazG.
ADP-ribose => D-Ribose 5-phosphate. ADP-ribose + H2O <=> AMP + D-Ribose 5-phosphate (R01054, EC 3.6.1.13, 3.6.1.-). Catalysed by ADP-ribose diphosphatase: nudF (KPNIH10_22790), KPNIH10_25825; ADP compounds hydrolase: nudE (KPNIH10_24490).
alpha-D-Ribose 1-phosphate <=> D-Ribose 5-phosphate (R01057, EC 5.4.2.2, 5.4.2.7). Catalysed by phosphoglucomutase: KPNIH10_07730; phosphopentomutase: KPNIH10_03530.
XTP => Xanthosine 5'-phosphate. XTP + H2O <=> Xanthosine 5'-phosphate + Diphosphate (R02720, EC 3.6.1.66). Catalysed by XTP/dITP diphosphohydrolase: KPNIH10_22200.
dIDP <=> dITP. ATP + dIDP <=> ADP + dITP (R03530, EC 2.7.4.6). Catalysed by nucleoside-diphosphate kinase: KPNIH10_19405.
dITP => 2'-Deoxyinosine 5'-phosphate. dITP + H2O <=> 2'-Deoxyinosine 5'-phosphate + Diphosphate (R03531, EC 3.6.1.66). Catalysed by XTP/dITP diphosphohydrolase: KPNIH10_22200.
2',3'-Cyclic AMP => 3'-AMP. 2',3'-Cyclic AMP + H2O <=> 3'-AMP (R03537, EC 3.1.4.16). Catalysed by 2',3'-cyclic-nucleotide 2'-phosphodiesterase / 3'-nucleotidase: cpdB (KPNIH10_02340).
3'-AMP => Adenosine. 3'-AMP + H2O <=> Adenosine + Orthophosphate (R01562, EC 3.1.3.6). Catalysed by 2',3'-cyclic-nucleotide 2'-phosphodiesterase / 3'-nucleotidase: cpdB; 5'/3'-nucleotidase: surE.
2',3'-Cyclic GMP => Guanosine 3'-phosphate. 2',3'-Cyclic GMP + H2O <=> Guanosine 3'-phosphate (R05135, EC 3.1.4.16). Catalysed by 2',3'-cyclic-nucleotide 2'-phosphodiesterase / 3'-nucleotidase: cpdB.
Guanosine 3'-phosphate => Guanosine. Guanosine 3'-phosphate + H2O <=> Guanosine + Orthophosphate (R02148, EC 3.1.3.6). Catalysed by 2',3'-cyclic-nucleotide 2'-phosphodiesterase / 3'-nucleotidase: cpdB; 5'/3'-nucleotidase: surE.
Sulfate => Adenylyl sulfate. ATP + Sulfate <=> Diphosphate + Adenylyl sulfate (R00529, EC 2.7.7.4). Catalysed by sulfate adenylyltransferase subunit 1: cysN (KPNIH10_20860); sulfate adenylyltransferase subunit 2: KPNIH10_20865.
Adenylyl sulfate => 3'-Phosphoadenylyl sulfate. ATP + Adenylyl sulfate <=> ADP + 3'-Phosphoadenylyl sulfate (R00509, EC 2.7.1.25). Catalysed by adenylylsulfate kinase: KPNIH10_20855.

Name of this pathway: Purine metabolism - Klebsiella pneumoniae subsp. pneumoniae KPNIH10
KEGG pathway kpc00230
Class: Metabolism > Nucleotide metabolism

Modules complete in this genome:
De novo purine biosynthesis, PRPP + glutamine => IMP (M00048)
Adenine ribonucleotide biosynthesis, IMP => ADP,ATP (M00049)
Guanine ribonucleotide biosynthesis, IMP => GDP,GTP (M00050)
Deoxyribonucleotide biosynthesis, ADP/GDP/CDP/UDP => dATP/dGTP/dCTP/dUTP (M00053)
PRPP biosynthesis, ribose-5P => PRPP (M00005)
